One subsystem of Path2Models BMID000000141564, a genome-scale metabolic model of Haemophilus influenzae (strain 10810): 5 reactions and 11 genes.
The model assigns no subsystems; reactions are grouped by the KEGG pathway of their KEGG reaction, so a group may be only a fragment of its pathway. Arrows are two-way because the pipeline did not curate directions.

reaction | equation | compartment | EC | gene rule | PMID
R03898 | H2O + citraconate(2-) <-> D-erythro-3-methylmalate(2-) | intracellular | 4.2.1.35 | HIB_11280 or HIB_11290 | -
(2R,3S)-3-methylmalate:NAD+ oxidoreductase | NADH(2-) + CO(2) + 2-oxobutanoate <-> D-erythro-3-methylmalate(2-) + NAD(+) | intracellular | 1.1.1.85, 1.1.1.n5 | HIB_11270 | -
(R)-2-Methylmalate hydro-lyase | H2O + citraconate(2-) <-> D-citramalate(2-) | intracellular | 4.2.1.35 | HIB_11280 or HIB_11290 | -
pyruvate:pyruvate acetaldehydetransferase (decarboxylating) | H(+) + 2 pyruvate <-> CO(2) + 2-acetyllactate | intracellular | 2.2.1.6, 4.1.3.18 | HIB_08700 or HIB_17660 or HIB_17670 or MetaCyc_GHI0_919_MONOMER or MetaCyc_GHI0_1820_MONOMER or MetaCyc_GHI0_1821_MONOMER | -
Itaconate:CoA ligase (ADP-forming) | CoA + itaconate(2-) + ATP <-> itaconyl-CoA(5-) + ADP + phosphate | intracellular | 6.2.1.5 | HIB_13540 or HIB_13550 | -

Genes: HIB_11280, HIB_11290, HIB_11270, HIB_08700, HIB_17660, HIB_17670, MetaCyc_GHI0_919_MONOMER, MetaCyc_GHI0_1820_MONOMER, MetaCyc_GHI0_1821_MONOMER, HIB_13540, HIB_13550

Subsystem: C5-Branched dibasic acid metabolism